2-Oxocarboxylic acid metabolism - Capsicum annuum (peppers)
KEGG pathway cann01210
Organism: Capsicum annuum (peppers) (Eukaryotes > Plants > Eudicots > Nightshade family)
Derived from the reference map by orthology, which does not show that the pathway is active here.
Class: Pathway map

2-Oxocarboxylic acids, also called 2-oxo acids and alpha-keto acids, are the most elementary set of metabolites that includes pyruvate (2-oxopropanoate), 2-oxobutanoate, oxaloacetate (2-oxosuccinate) and 2-oxoglutarate. This diagram illustrates the architecture of chain extension and modification reaction modules for 2-oxocarboxylic acids. The chain extension module RM001 is a tricarboxylic pathway where acetyl-CoA derived carbon is used to extend the chain length by one. The chain modification modules RM002 (including RM032) and RM033, together with a reductive amination step (RC00006 or RC00036), generate basic and branched-chain amino acids, respectively. The modification module RM030 is used in the biosynthesis of glucosinolates, a class of plant secondary metabolites, for conversion to oxime followed by addition of thio-glucose moiety. Furthermore, the chain extension from 2-oxoadipate to 2-oxosuberate is followed by coenzyme B biosynthesis in methonogenic archaea.

## Valine/isoleucine biosynthesis, pyruvate => valine / 2-oxobutanoate => isoleucine (module M00019, complete in this genome)
(1) Pyruvate => (S)-2-Acetolactate. (S)-2-Acetolactate + CO2 <=> 2 Pyruvate (R00226, EC 2.2.1.6). Catalysed by acetolactate synthase I/II/III large subunit: 107853330, 107873020; acetolactate synthase I/III small subunit: 107850416, 107863691.
(2) (S)-2-Acetolactate <=> 3-Hydroxy-3-methyl-2-oxobutanoic acid (R05071, EC 1.1.1.86). Catalysed by ketol-acid reductoisomerase: 107856177.
(3) 3-Hydroxy-3-methyl-2-oxobutanoic acid => (R)-2,3-Dihydroxy-3-methylbutanoate. (R)-2,3-Dihydroxy-3-methylbutanoate + NADP+ <=> 3-Hydroxy-3-methyl-2-oxobutanoic acid + NADPH + H+ (R04440, EC 1.1.1.86). Catalysed by ketol-acid reductoisomerase: 107856177.
Alternative to steps 2-3: (S)-2-Acetolactate => (R)-2,3-Dihydroxy-3-methylbutanoate. (R)-2,3-Dihydroxy-3-methylbutanoate + NADP+ <=> (S)-2-Acetolactate + NADPH + H+ (R04439, EC 1.1.1.86). Catalysed by ketol-acid reductoisomerase: 107856177.
(4) (R)-2,3-Dihydroxy-3-methylbutanoate => 3-Methyl-2-oxobutanoic acid. (R)-2,3-Dihydroxy-3-methylbutanoate <=> 3-Methyl-2-oxobutanoic acid + H2O (R04441, EC 4.2.1.9). Catalysed by dihydroxy-acid dehydratase: 107850527, 107871259.
(5) 3-Methyl-2-oxobutanoic acid <=> L-Valine. L-Valine + 2-Oxoglutarate <=> 3-Methyl-2-oxobutanoic acid + L-Glutamate (R01214, EC 2.6.1.42). Catalysed by branched-chain amino acid aminotransferase: 107851037, 107860159, 107867296.
(6) New starting compound: 2-Oxobutanoate => (S)-2-Aceto-2-hydroxybutanoate. Pyruvate + 2-Oxobutanoate <=> (S)-2-Aceto-2-hydroxybutanoate + CO2 (R08648, EC 2.2.1.6). Catalysed by acetolactate synthase I/II/III large subunit: 107853330, 107873020; acetolactate synthase I/III small subunit: 107850416, 107863691.
(7) (S)-2-Aceto-2-hydroxybutanoate <=> (R)-3-Hydroxy-3-methyl-2-oxopentanoate (R05069, EC 1.1.1.86). Catalysed by ketol-acid reductoisomerase: 107856177.
(8) (R)-3-Hydroxy-3-methyl-2-oxopentanoate => (R)-2,3-Dihydroxy-3-methylpentanoate. (R)-2,3-Dihydroxy-3-methylpentanoate + NADP+ <=> (R)-3-Hydroxy-3-methyl-2-oxopentanoate + NADPH + H+ (R05068, EC 1.1.1.86). Catalysed by ketol-acid reductoisomerase: 107856177.
(9) (R)-2,3-Dihydroxy-3-methylpentanoate => (S)-3-Methyl-2-oxopentanoic acid. (R)-2,3-Dihydroxy-3-methylpentanoate <=> (S)-3-Methyl-2-oxopentanoic acid + H2O (R05070, EC 4.2.1.9). Catalysed by dihydroxy-acid dehydratase: 107850527, 107871259.
(10) (S)-3-Methyl-2-oxopentanoic acid <=> L-Isoleucine. L-Isoleucine + 2-Oxoglutarate <=> (S)-3-Methyl-2-oxopentanoic acid + L-Glutamate (R02199, EC 2.6.1.42). Catalysed by branched-chain amino acid aminotransferase: 107851037, 107860159, 107867296.

## Citrate cycle, first carbon oxidation, oxaloacetate => 2-oxoglutarate (module M00010, complete in this genome)
(1) Oxaloacetate + Acetyl-CoA => Citrate. Citrate + CoA <=> Acetyl-CoA + H2O + Oxaloacetate (R00351, EC 2.3.3.1). Catalysed by citrate synthase: 107843119, 107855661, 107878469.
(2) Citrate => Isocitrate. Citrate <=> cis-Aconitate + H2O (R01325, EC 4.2.1.3). Catalysed by aconitate hydratase: 107856335, 107878225, 107878229. Then: Isocitrate <=> cis-Aconitate + H2O (R01900, EC 4.2.1.3). Catalysed by aconitate hydratase: 107856335, 107878225, 107878229. Alternatively: Citrate <=> Isocitrate (R01324, EC 4.2.1.3). Catalysed by aconitate hydratase: 107856335, 107878225, 107878229.
(3) Isocitrate => 2-Oxoglutarate. Isocitrate + NADP+ <=> Oxalosuccinate + NADPH + H+ (R01899, EC 1.1.1.42). Catalysed by isocitrate dehydrogenase: 107851123, 107860662, 107863838, 107878768, 107880057, 124885531. Then: Oxalosuccinate <=> 2-Oxoglutarate + CO2 (R00268, EC 1.1.1.42). Catalysed by isocitrate dehydrogenase: 107851123, 107860662, 107863838, 107878768, 107880057, 124885531. Alternatively: Isocitrate + NADP+ <=> 2-Oxoglutarate + CO2 + NADPH + H+ (R00267, EC 1.1.1.42). Catalysed by isocitrate dehydrogenase: 107851123, 107860662, 107863838, 107878768, 107880057, 124885531. Alternatively: Isocitrate + NAD+ <=> 2-Oxoglutarate + CO2 + NADH + H+ (R00709, EC 1.1.1.41). Catalysed by isocitrate dehydrogenase (NAD+): 107854067, 107859795, 107859969, 107860083.

## Ornithine biosynthesis, glutamate => ornithine (module M00028, complete in this genome)
(1) L-Glutamate => N-Acetyl-L-glutamate. Acetyl-CoA + L-Glutamate <=> CoA + N-Acetyl-L-glutamate (R00259, EC 2.3.1.1). Catalysed by glutamate N-acetyltransferase / amino-acid N-acetyltransferase: 107842968; amino-acid N-acetyltransferase: 107860178, 107868013.
(2) N-Acetyl-L-glutamate => N-Acetyl-L-glutamate 5-phosphate. ATP + N-Acetyl-L-glutamate <=> ADP + N-Acetyl-L-glutamate 5-phosphate (R02649, EC 2.7.2.8). Catalysed by acetylglutamate kinase: 107851063.
(3) N-Acetyl-L-glutamate 5-phosphate => N-Acetyl-L-glutamate 5-semialdehyde. N-Acetyl-L-glutamate 5-semialdehyde + Orthophosphate + NADP+ <=> N-Acetyl-L-glutamate 5-phosphate + NADPH + H+ (R03443, EC 1.2.1.38). Catalysed by N-acetyl-gamma-glutamyl-phosphate reductase: 107840325.
(4) N-Acetyl-L-glutamate 5-semialdehyde => N-Acetylornithine. N-Acetylornithine + 2-Oxoglutarate <=> N-Acetyl-L-glutamate 5-semialdehyde + L-Glutamate (R02283, EC 2.6.1.11). Catalysed by acetylornithine aminotransferase: 107865960.
(5) N-Acetylornithine => L-Ornithine. N-Acetylornithine + H2O <=> Acetate + L-Ornithine (R00669, EC 3.5.1.14, 3.5.1.16). Catalysed by acetylornithine deacetylase: 107870684; aminoacylase: 107840659, 107868075. Alternatively: N-Acetylornithine + L-Glutamate <=> L-Ornithine + N-Acetyl-L-glutamate (R02282, EC 2.3.1.35). Catalysed by glutamate N-acetyltransferase / amino-acid N-acetyltransferase: 107842968.

## Leucine biosynthesis, 2-oxoisovalerate => 2-oxoisocaproate (module M00432, complete in this genome)
(1) 3-Methyl-2-oxobutanoic acid + Acetyl-CoA => alpha-Isopropylmalate. alpha-Isopropylmalate + CoA <=> Acetyl-CoA + 3-Methyl-2-oxobutanoic acid + H2O (R01213, EC 2.3.3.13). Catalysed by 2-isopropylmalate synthase: 107851945, 107873175.
(2) alpha-Isopropylmalate => (2R,3S)-3-Isopropylmalate. alpha-Isopropylmalate <=> 2-Isopropylmaleate + H2O (R03968, EC 4.2.1.33). Catalysed by 3-isopropylmalate/(R)-2-methylmalate dehydratase large subunit: 107864577, 107868440, 124893901; 3-isopropylmalate/(R)-2-methylmalate dehydratase small subunit: 107872937. Then: (2R,3S)-3-Isopropylmalate <=> 2-Isopropylmaleate + H2O (R04001, EC 4.2.1.33). Catalysed by 3-isopropylmalate/(R)-2-methylmalate dehydratase large subunit: 107864577, 107868440, 124893901; 3-isopropylmalate/(R)-2-methylmalate dehydratase small subunit: 107872937.
(3) (2R,3S)-3-Isopropylmalate => 4-Methyl-2-oxopentanoate. (2R,3S)-3-Isopropylmalate + NAD+ <=> (2S)-2-Isopropyl-3-oxosuccinate + NADH + H+ (R04426, EC 1.1.1.85). Catalysed by 3-isopropylmalate dehydrogenase: 107856744. Then: 4-Methyl-2-oxopentanoate + CO2 <=> (2S)-2-Isopropyl-3-oxosuccinate (R01652). Non-enzymatic.

## Isoleucine biosynthesis, pyruvate => 2-oxobutanoate (module M00535, partly present)
(1) Pyruvate => (R)-2-Methylmalate. Reaction R07399. No gene is listed for this step.
(2) (R)-2-Methylmalate => 2-Methylmaleate. (R)-2-Methylmalate <=> 2-Methylmaleate + H2O (R03896, EC 4.2.1.35). Catalysed by 3-isopropylmalate/(R)-2-methylmalate dehydratase large subunit: 107864577, 107868440, 124893901; 3-isopropylmalate/(R)-2-methylmalate dehydratase small subunit: 107872937.
(3) 2-Methylmaleate => D-erythro-3-Methylmalate. 2-Methylmaleate + H2O <=> D-erythro-3-Methylmalate (R03898, EC 4.2.1.35). Catalysed by 3-isopropylmalate/(R)-2-methylmalate dehydratase large subunit: 107864577, 107868440, 124893901; 3-isopropylmalate/(R)-2-methylmalate dehydratase small subunit: 107872937.
(4) D-erythro-3-Methylmalate => 2-Oxobutanoate. 2-Oxobutanoate + CO2 + NADH + H+ <=> D-erythro-3-Methylmalate + NAD+ (R00994, EC 1.1.1.85). Catalysed by 3-isopropylmalate dehydrogenase: 107856744.

## Further reactions
L-Aspartate => 4-Phospho-L-aspartate. ATP + L-Aspartate <=> ADP + 4-Phospho-L-aspartate (R00480, EC 2.7.2.4). Catalysed by aspartate kinase: 107838766.
4-Phospho-L-aspartate => L-Aspartate 4-semialdehyde. L-Aspartate 4-semialdehyde + Orthophosphate + NADP+ <=> 4-Phospho-L-aspartate + NADPH + H+ (R02291, EC 1.2.1.11). Catalysed by aspartate-semialdehyde dehydrogenase: 107838765.
2-Oxoglutarate <=> L-Glutamate. L-Alanine + 2-Oxoglutarate <=> Pyruvate + L-Glutamate (R00258, EC 2.6.1.2). Catalysed by alanine transaminase: 107861640, 107861641, 107876048; glutamate--glyoxylate aminotransferase: 107838723, 107847729.
Links 2-Oxoglutarate + L-Phenylalanine and L-Glutamate + Phenylpyruvate. L-Phenylalanine + 2-Oxoglutarate <=> Phenylpyruvate + L-Glutamate (R00694, EC 2.6.1.1). Catalysed by aspartate aminotransferase, chloroplastic: 107838948; aspartate aminotransferase, cytoplasmic: 107839125; aspartate aminotransferase, mitochondrial: 107845928, 107878424.
Links 2-Oxoglutarate + L-Tyrosine and L-Glutamate + 3-(4-Hydroxyphenyl)pyruvate. L-Tyrosine + 2-Oxoglutarate <=> 3-(4-Hydroxyphenyl)pyruvate + L-Glutamate (R00734, EC 2.6.1.1). Catalysed by aspartate aminotransferase, chloroplastic: 107838948; aspartate aminotransferase, cytoplasmic: 107839125; aspartate aminotransferase, mitochondrial: 107845928, 107878424.
2-Oxoglutarate => Succinyl-CoA. 2-Oxoglutarate + CoA + NAD+ <=> Succinyl-CoA + CO2 + NADH + H+ (R08549, EC 1.2.1.105). Catalysed by 2-oxoglutarate dehydrogenase E1 component: 107853311, 107870252; dihydrolipoyl dehydrogenase: 107839682, 107850225, 107871206, 107871223; 2-oxoglutarate dehydrogenase E2 component (dihydrolipoamide succinyltransferase): 107853074, 107878742.
2-Oxoadipate => Glutaryl-CoA. 2-Oxoadipate + CoA + NAD+ <=> Glutaryl-CoA + CO2 + NADH + H+ (R01933, EC 1.2.1.-). Catalysed by dihydrolipoyl dehydrogenase: 107839682, 107850225, 107871206, 107871223; 2-oxoglutarate dehydrogenase E2 component (dihydrolipoamide succinyltransferase): 107853074, 107878742.
Pyruvate => Acetyl-CoA. Pyruvate + CoA + NAD+ <=> Acetyl-CoA + CO2 + NADH + H+ (R00209, EC 1.2.1.104). Catalysed by pyruvate dehydrogenase E1 component subunit alpha: 107841791, 107847622, 107856624, 107870745; pyruvate dehydrogenase E1 component subunit beta: 107846758, 107847937, 107859051, 107862877, 107870448, 107875817; dihydrolipoyl dehydrogenase: 107839682, 107850225, 107871206, 107871223; pyruvate dehydrogenase E2 component (dihydrolipoyllysine-residue acetyltransferase): 107847314, 107850766, 107867814, 107877500.
3-Methyl-2-oxobutanoic acid => 2-Methylpropanoyl-CoA. 3-Methyl-2-oxobutanoic acid + CoA + NAD+ <=> 2-Methylpropanoyl-CoA + CO2 + NADH + H+ (R01210, EC 1.2.1.25). Catalysed by 2-oxoisovalerate dehydrogenase E1 component subunit alpha: 107850884, 107850885, 107867760, 107873022, 107874918, 124885471, 124895490; 2-oxoisovalerate dehydrogenase E1 component subunit beta: 107854372; dihydrolipoyl dehydrogenase: 107839682, 107850225, 107871206, 107871223; 2-oxoisovalerate dehydrogenase E2 component (dihydrolipoyl transacylase): 107879803.
2-Oxobutanoate <=> (S)-2-Aminobutanoate. (S)-2-Aminobutanoate + 2-Oxoglutarate <=> 2-Oxobutanoate + L-Glutamate (R10991, EC 2.6.1.42). Catalysed by branched-chain amino acid aminotransferase: 107851037, 107860159, 107867296.
2-Oxobutanoate <=> (S)-2-Aminobutanoate. L-Alanine + 2-Oxobutanoate <=> Pyruvate + (S)-2-Aminobutanoate (R10992, EC 2.6.1.44). Catalysed by alanine-glyoxylate transaminase / (R)-3-amino-2-methylpropionate-pyruvate transaminase: 107845948, 107855164.
(S)-3-Methyl-2-oxopentanoic acid => (S)-2-Methylbutanoyl-CoA. (S)-3-Methyl-2-oxopentanoic acid + CoA + NAD+ <=> (S)-2-Methylbutanoyl-CoA + CO2 + NADH + H+ (R03171, EC 1.2.1.25). Catalysed by 2-oxoisovalerate dehydrogenase E1 component subunit alpha: 107850884, 107850885, 107867760, 107873022, 107874918, 124885471, 124895490; 2-oxoisovalerate dehydrogenase E1 component subunit beta: 107854372; dihydrolipoyl dehydrogenase: 107839682, 107850225, 107871206, 107871223; 2-oxoisovalerate dehydrogenase E2 component (dihydrolipoyl transacylase): 107879803.
Oxaloacetate <=> L-Aspartate. L-Aspartate + 2-Oxoglutarate <=> Oxaloacetate + L-Glutamate (R00355, EC 2.6.1.1). Catalysed by aspartate aminotransferase, chloroplastic: 107838948; aspartate aminotransferase, cytoplasmic: 107839125; aspartate aminotransferase, mitochondrial: 107845928, 107878424.
alpha-Isopropylmalate => (2R,3S)-3-Isopropylmalate. (2R,3S)-3-Isopropylmalate <=> alpha-Isopropylmalate (R10170, EC 4.2.1.33). Catalysed by 3-isopropylmalate/(R)-2-methylmalate dehydratase large subunit: 107864577, 107868440, 124893901; 3-isopropylmalate/(R)-2-methylmalate dehydratase small subunit: 107872937.
(2R,3S)-3-Isopropylmalate => 4-Methyl-2-oxopentanoate. (2R,3S)-3-Isopropylmalate + NAD+ <=> 4-Methyl-2-oxopentanoate + CO2 + NADH + H+ (R10052, EC 1.1.1.85). Catalysed by 3-isopropylmalate dehydrogenase: 107856744.
4-Methyl-2-oxopentanoate <=> L-Leucine. L-Leucine + 2-Oxoglutarate <=> 4-Methyl-2-oxopentanoate + L-Glutamate (R01090, EC 2.6.1.42). Catalysed by branched-chain amino acid aminotransferase: 107851037, 107860159, 107867296.
4-Methyl-2-oxopentanoate => 3-Methylbutanoyl-CoA. 4-Methyl-2-oxopentanoate + CoA + NAD+ <=> 3-Methylbutanoyl-CoA + CO2 + NADH + H+ (R01651, EC 1.2.1.25). Catalysed by 2-oxoisovalerate dehydrogenase E1 component subunit alpha: 107850884, 107850885, 107867760, 107873022, 107874918, 124885471, 124895490; 2-oxoisovalerate dehydrogenase E1 component subunit beta: 107854372; dihydrolipoyl dehydrogenase: 107839682, 107850225, 107871206, 107871223; 2-oxoisovalerate dehydrogenase E2 component (dihydrolipoyl transacylase): 107879803.
L-Alanine <=> Pyruvate. L-Alanine + Glyoxylate <=> Pyruvate + Glycine (R00369, EC 2.6.1.44). Catalysed by alanine-glyoxylate transaminase / (R)-3-amino-2-methylpropionate-pyruvate transaminase: 107845948, 107855164; alanine-glyoxylate transaminase / serine-glyoxylate transaminase / serine-pyruvate transaminase: 107850292; glutamate--glyoxylate aminotransferase: 107838723, 107847729.
Indolylmethylthiohydroximate => Indolylmethyl-desulfoglucosinolate. Indolylmethylthiohydroximate + UDP-glucose <=> Indolylmethyl-desulfoglucosinolate + UDP (R08164, EC 2.4.1.195). Catalysed by N-hydroxythioamide S-beta-glucosyltransferase: 107846543.
2-(2'-Methylthio)ethylmalic acid <=> 3-(2'-Methylthio)ethylmalic acid (R08620, EC 4.2.1.170). Catalysed by 3-isopropylmalate/(R)-2-methylmalate dehydratase large subunit: 107864577, 107868440, 124893901.
Links 2-Oxo-5-methylthiopentanoic acid and Homomethionine. 2-Oxo-5-methylthiopentanoic acid + L-Amino acid <=> Homomethionine + 2-Oxo acid (R08622, EC 2.6.1.-). Catalysed by branched-chain amino acid aminotransferase: 107851037, 107860159, 107867296.
4-Methylthiobutylthiohydroximate => 3-Methylthiopropyl-desulfoglucosinolate. 4-Methylthiobutylthiohydroximate + UDP-glucose <=> 3-Methylthiopropyl-desulfoglucosinolate + UDP (R08668, EC 2.4.1.195). Catalysed by N-hydroxythioamide S-beta-glucosyltransferase: 107846543.
2-(3'-Methylthio)propylmalic acid <=> 3-(3'-Methylthio)propylmalic acid (R08624, EC 4.2.1.170). Catalysed by 3-isopropylmalate/(R)-2-methylmalate dehydratase large subunit: 107864577, 107868440, 124893901.
Links 2-Oxo-6-methylthiohexanoic acid and Dihomomethionine. 2-Oxo-6-methylthiohexanoic acid + L-Amino acid <=> Dihomomethionine + 2-Oxo acid (R08626, EC 2.6.1.-). Catalysed by branched-chain amino acid aminotransferase: 107851037, 107860159, 107867296.
2-(4'-Methylthio)butylmalic acid <=> 3-(4'-Methylthio)butylmalic acid (R08628, EC 4.2.1.170). Catalysed by 3-isopropylmalate/(R)-2-methylmalate dehydratase large subunit: 107864577, 107868440, 124893901.
2-(5'-Methylthio)pentylmalic acid <=> 3-(5'-Methylthio)pentylmalic acid (R08634, EC 4.2.1.170). Catalysed by 3-isopropylmalate/(R)-2-methylmalate dehydratase large subunit: 107864577, 107868440, 124893901.
2-(6'-Methylthio)hexylmalic acid <=> 3-(6'-Methylthio)hexylmalic acid (R08641, EC 4.2.1.170). Catalysed by 3-isopropylmalate/(R)-2-methylmalate dehydratase large subunit: 107864577, 107868440, 124893901.
2-(7'-Methylthio)heptylmalic acid <=> 3-(7'-Methylthio)heptylmalic acid (R08645, EC 4.2.1.170). Catalysed by 3-isopropylmalate/(R)-2-methylmalate dehydratase large subunit: 107864577, 107868440, 124893901.
Phenylacetothiohydroximate => Benzyl-desulfoglucosinolate. UDP-glucose + Phenylacetothiohydroximate <=> UDP + Desulfoglucotropeolin (R03213, EC 2.4.1.195). Catalysed by N-hydroxythioamide S-beta-glucosyltransferase: 107846543.

## Modules complete in this genome
Valine/isoleucine biosynthesis, pyruvate => valine / 2-oxobutanoate => isoleucine (M00019)
Ornithine biosynthesis, glutamate => ornithine (M00028)
Citrate cycle, first carbon oxidation, oxaloacetate => 2-oxoglutarate (M00010)
Citrate cycle, second carbon oxidation, 2-oxoglutarate => oxaloacetate (M00011)
Leucine biosynthesis, 2-oxoisovalerate => 2-oxoisocaproate (M00432)
Pyruvate oxidation, pyruvate => acetyl-CoA (M00307)

## Related pathways
Citrate cycle (TCA cycle); Arginine biosynthesis; Alanine, aspartate and glutamate metabolism; Glycine, serine and threonine metabolism; Cysteine and methionine metabolism; Valine, leucine and isoleucine biosynthesis; Lysine biosynthesis; Lysine degradation; Pyruvate metabolism; Propanoate metabolism; Glucosinolate biosynthesis
